One subsystem of AGORA2 Yersinia enterocolitica subsp palearctica 556 8265, a genome-scale metabolic model of Yersinia enterocolitica subsp palearctica 556 8265, version 2.01: 16 reactions and 19 genes.

reaction | equation | compartment | EC | gene rule | PMID
1-Phosphatidyl-1D-Myo-Inositol-3, 4-Bisphosphate 4-Phosphohydrolase | Water + 1-phosphatidyl-1D-myo-inositol 3,4-bisphosphate(5-) => 1-phosphatidyl-1D-myo-inositol 3-phosphate(3-) + hydrogenphosphate | cytosol | 3.1.3.66 | YEPF_RS06740 | -
Phosphatidylinositol-3, 4, 5-Trisphosphate 3-Phosphatase | Water + 1-phosphatidyl-1D-myo-inositol 3,4-bisphosphate(5-) => 1-phosphatidyl-1D-myo-inositol 4-phosphate(3-) + hydrogenphosphate | cytosol | 3.1.3.67 | WP_005161643.1 | -
ATP:1-phosphatidyl-1D-myo-inositol-4-phosphate 5-phosphotransferase | ATP + 1-phosphatidyl-1D-myo-inositol 4-phosphate(3-) <=> ADP + proton + phosphatidylinositol 4,5-bisphosphate | cytosol | - | WP_004391482.1 | -
Inositol-1, 3-Bisphosphate 3-Phosphatase | Water + 1D-myo-Inositol 1,3-bisphosphate => 1D-myo-inositol 1-phosphate(2-) + hydrogenphosphate | cytosol | 3.1.3.64 | WP_005161643.1 | -
Myo-Inositol 1-Phosphatase | Water + 1D-myo-inositol 1-phosphate(2-) => myo-inositol + hydrogenphosphate | cytosol | 3.1.3.25 | WP_005165565.1 or YEPF_RS11355 or YEPF_RS19480 | -
inositol 2 dehydrogenase | myo-inositol + Nicotinamide adenine dinucleotide => 2-Inosose + proton + Nicotinamide adenine dinucleotide - reduced | cytosol | 1.1.1.18 | WP_005158840.1 or WP_038893130.1 | -
2-Inosose dehydratase | 2-Inosose => D-2,3-Diketo 4-deoxy-epi-inositol + Water | cytosol | 4.2.1.44 | YEPF_RS05415 | -
D-2,3-Diketo 4-deoxy-epi-inositol dehydratase | D-2,3-Diketo 4-deoxy-epi-inositol + Water => 2-deoxy-5-keto-D-gluconic acid + proton | cytosol | 3.7.1 | YEPF_RS05405 | -
5-deoxy-glucuronate isomerase (EC 5.3.1.-) | 5-Deoxy glucuronic acid <=> 2-deoxy-5-keto-D-gluconic acid | cytosol | 5.3.1.30 | WP_005157437.1 or YEPF_RS05390 | -
2-Deoxy-5-Keto-D-gluconate kinase | ATP + 2-deoxy-5-keto-D-gluconic acid => ADP + 6-phosphonato-5-dehydro-2-deoxy-D-gluconate(3-) + proton | cytosol | 2.7.1.92 | YEPF_RS05400 and (YEPF_RS05390 or WP_005157437.1) | -
D-2,3-Dikety 4-deoxy-epi-inisitol dehydratase | D-2,3-Diketo 4-deoxy-epi-inositol + Water => 5-Deoxy glucuronic acid + proton | cytosol | 3.7.1.22 | YEPF_RS05405 or YEPF_RS16120 | -
Inositol-1, 4, 5-Trisphosphate 3-Kinase | ATP + 1D-myo-inositol 1,4,5-trisphosphate(6-) => ADP + proton + 1D-myo-inositol 1,3,4,5-tetrakisphosphate(8-) | cytosol | - | YEPF_RS14280 or WP_005159928.1 | -
Inositol-3, 4-Bisphosphate 4-Phosphatase | Water + 1D-myo-Inositol 3,4-bisphosphate => 1D-myo-inositol 3-phosphate(2-) + hydrogenphosphate | cytosol | 3.1.3.66 | YEPF_RS06740 | -
Myo-Inositol 3-Phosphatase | Water + 1D-myo-inositol 3-phosphate(2-) => myo-inositol + hydrogenphosphate | cytosol | 3.1.3.25 | WP_005165565.1 or YEPF_RS11355 or YEPF_RS19480 | -
Myo-Inositol 4-Phosphatase | Water + 1D-myo-inositol 4-phosphate(2-) => myo-inositol + hydrogenphosphate | cytosol | 3.1.3.25 | WP_005165565.1 or YEPF_RS11355 or YEPF_RS19480 | -
myo-Inositol-hexakisphosphate 6-phosphohydrolase | Water + myo-inositol hexakisphosphate(12-) <=> myo-inositol 1,3,4,5,6-pentakisphosphate(10-) + hydrogenphosphate | cytosol | - | YEPF_RS07575 or WP_005159068.1 or YEPF_RS13935 | -

Subsystem: Inositol phosphate metabolism